One subsystem of KBase model GCF_000012605.1, a genome-scale metabolic model of Hydrogenovibrio crunogenus XCL-2: 30 reactions and 23 genes.
The model file names no subsystems; reactions are grouped by the subsystem or pathway that their identifiers have in BiGG, VMH, KEGG or MetaCyc, so a group may be only a fragment of its pathway.

- H2O + Guanosine 3',5'-bis(diphosphate) → PPi + GDP in the cytosol. guanosine-3',5'-bis(diphosphate) 3'-diphosphohydrolase (EC 3.1.7.2), encoded by TCR_RS11205.
- ATP + AMP + H+ ⇌ 2 ADP in the cytosol. ATP:AMP phosphotransferase (EC 2.7.4.3), encoded by TCR_RS10760.
- H+ + 5'-Phosphoribosyl-4-carboxy-5-aminoimidazole → CO2 + AIR in the cytosol. 1-(5-Phospho-D-ribosyl)-5-amino-4-imidazolecarboxylate carboxy-lyase (EC 4.1.1.21), encoded by (TCR_RS09505 and TCR_RS09500) or TCR_RS09500 or TCR_RS09505.
- ATP + 5'-Phosphoribosylformylglycinamidine ⇌ ADP + Phosphate + H+ + AIR in the cytosol. 2-(Formamido)-N1-(5-phosphoribosyl)acetamidine cyclo-ligase (ADP-forming) (EC 6.3.3.1), encoded by TCR_RS05450.
- 5-Hydroxy-2-oxo-4-ureido-2,5-dihydro-1H-imidazole-5-carboxylate → CO2 + (R)-Allantoin in the cytosol. rxn04457, no gene assigned.
- PRPP + Adenine → PPi + AMP + H+ in the cytosol. AMP:diphosphate phospho-D-ribosyltransferase (EC 2.4.2.7, 2.4.2.8), encoded by TCR_RS00560.
- H2O + L-Glutamine + PRPP → PPi + L-Glutamate + H+ + 5-Phosphoribosylamine in the cytosol. 5-phosphoribosylamine:diphosphate phospho-alpha-D-ribosyltransferase (glutamate-amidating) (EC 2.4.2.14), encoded by TCR_RS04205.
- ATP + Glycine + 5-Phosphoribosylamine → ADP + Phosphate + H+ + GAR in the cytosol. 5-Phospho-D-ribosylamine:glycine ligase (ADP-forming) (EC 6.3.4.13), encoded by TCR_RS02245.
- 10-Formyltetrahydrofolate + GAR ⇌ H+ + Tetrahydrofolate + N-Formyl-GAR in the cytosol. 10-Formyltetrahydrofolate:5'-phosphoribosylglycinamide formyltransferase (EC 2.1.2.2), encoded by TCR_RS05445.
- 10-Formyltetrahydrofolate + AICAR ⇌ Tetrahydrofolate + FAICAR in the cytosol. 10-Formyltetrahydrofolate:5'-phosphoribosyl-5-amino-4-imidazolecarboxamide formyltransferase (EC 2.1.2.3), encoded by TCR_RS02250.
- H2O + IMP ⇌ FAICAR in the cytosol. IMP 1,2-hydrolase (decyclizing) (EC 2.1.2.3, 3.5.4.10), encoded by TCR_RS02250.
- H2O + ATP + L-Glutamine + N-Formyl-GAR → ADP + Phosphate + L-Glutamate + H+ + 5'-Phosphoribosylformylglycinamidine in the cytosol. 5'-Phosphoribosylformylglycinamide:L-glutamine amido-ligase (ADP-forming) (EC 6.3.5.3), encoded by TCR_RS08105.
- ATP + GDP ⇌ ADP + GTP in the cytosol. ATP:GDP phosphotransferase (EC 2.7.4.6), encoded by TCR_RS03185.
- GTP + L-Aspartate + IMP → Phosphate + GDP + 2 H+ + Adenylosuccinate in the cytosol. IMP:L-aspartate ligase (GDP-forming) (EC 6.3.4.4), encoded by TCR_RS05695.
- Adenylosuccinate ⇌ AMP + Fumarate in the cytosol. N6-(1,2-dicarboxyethyl)AMP AMP-lyase (fumarate-forming) (EC 4.3.2.2), encoded by TCR_RS05910.
- SAICAR ⇌ H+ + Fumarate + AICAR in the cytosol. 1-(5'-Phosphoribosyl)-5-amino-4-(N-succinocarboxamide)-imidazole AMP-lyase (EC 4.3.2.2), encoded by TCR_RS05910.
- H2O + AppppA → 2 ADP in the cytosol. P1,P4-bis(5'-adenosyl)-tetraphosphate nucleotidebisphosphohydrolase (EC 3.6.1.41), encoded by TCR_RS08660.
- ATP + H+ + dGMP ⇌ ADP + dGDP in the cytosol. ATP:(d)GMP phosphotransferase (EC 2.7.4.12, 2.7.4.8), encoded by TCR_RS10915 and TCR_RS11175.
- ATP + dGDP ⇌ ADP + dGTP in the cytosol. ATP:dGDP phosphotransferase (EC 2.7.4.6), encoded by TCR_RS03185.
- ATP + L-Aspartate + 5'-Phosphoribosyl-4-carboxy-5-aminoimidazole → ADP + Phosphate + H+ + SAICAR in the cytosol. 1-(5-Phosphoribosyl)-5-amino-4-carboxyimidazole:L-aspartate ligase (ADP-forming) (EC 6.3.2.6), encoded by TCR_RS01330.
- ATP + IDP ⇌ ADP + ITP in the cytosol. ATP:IDP phosphotransferase (EC 2.7.4.6), encoded by TCR_RS03185.
- H2O + ADPribose → AMP + 2 H+ + ribose-5-phosphate in the cytosol. ADPribose ribophosphohydrolase (EC 3.6.1.-, 3.6.1.13, 3.6.1.21), encoded by TCR_RS07090.
- ADP + trdrd → H2O + dADP + trdox in the cytosol. 2'-Deoxyadenosine 5'-diphosphate:oxidized-thioredoxin 2'-oxidoreductase (EC 1.17.4.1), encoded by TCR_RS09190 or TCR_RS02370.
- ATP + H+ + dAMP ⇌ ADP + dADP in the cytosol. ATP:dAMP phosphotransferase (EC 2.7.4.11, 2.7.4.3), encoded by TCR_RS10760.
- ATP + dADP ⇌ ADP + dATP in the cytosol. ATP:dADP phosphotransferase (EC 2.7.4.6), encoded by TCR_RS03185.
- ATP + GTP ⇌ AMP + 2 H+ + Guanosine 5'-triphosphate,3'-diphosphate in the cytosol. ATP:GTP 3'-diphosphotransferase (EC 2.7.6.5), encoded by TCR_RS06320 or TCR_RS11205.
- H2O + NAD + IMP ⇌ NADH + H+ + XMP in the cytosol. IMP:NAD+ oxidoreductase (EC 1.1.1.205), encoded by TCR_RS08450.
- ATP + NH3 + XMP → PPi + AMP + 3 H+ + GMP in the cytosol. Xanthosine-5'-phosphate:ammonia ligase (AMP-forming) (EC 6.3.4.1, 6.3.5.2), no gene assigned.
- ATP + H+ + GMP ⇌ ADP + GDP in the cytosol. ATP:GMP phosphotransferase (EC 2.7.4.8), encoded by TCR_RS10915 and TCR_RS11175.
- GDP + trdrd → H2O + dGDP + trdox in the cytosol. 2'-Deoxyguanosine 5'-diphosphate:oxidized-thioredoxin 2'-oxidoreductase (EC 1.17.4.1), encoded by TCR_RS09190 or TCR_RS02370.

Genes: TCR_RS05910, TCR_RS11205, TCR_RS10760, TCR_RS09505, TCR_RS09500, TCR_RS00560, TCR_RS04205, TCR_RS03185, TCR_RS05695, TCR_RS08660, TCR_RS10915, TCR_RS11175, TCR_RS01330, TCR_RS02250, TCR_RS07090, TCR_RS02245, TCR_RS09190, TCR_RS02370, TCR_RS06320, TCR_RS05450, TCR_RS08450, TCR_RS08105, TCR_RS05445

Subsystem: Purine metabolism